oxygenic photosynthesis in an organism or community that the file does not name
Subsystem of seed_model_SEED_model (FarukEfe/McMasterU-iGEM-2025-Modelling), a genome-scale metabolic model of an organism or community that the file does not name. It holds 5 reactions.
The model file names no subsystems; reactions are grouped by the subsystem or pathway that their identifiers have in BiGG, VMH, KEGG or MetaCyc, so a group may be only a fragment of its pathway.

1. TPNH ferredoxin reductase (rxn17196_c0), EC 1.18.1.2
   NADP + H+ + 2 Reduced-ferredoxins -> NADPH + 2 Oxidized-ferredoxins  (cytosol_0)
   Genes: unknown gene

2. TPNH ferredoxin reductase d0 (rxn17196_d0), EC 1.18.1.2
   NADP + H+ + 2 Reduced-ferredoxins -> NADPH + 2 Oxidized-ferredoxins  (stroma_0)
   Genes: unknown gene

3. plastoquinol plastocyanin reductase (rxn20595_c0), EC 1.10.9.1, 1.10.99.1
   2 Oxidized-Plastocyanins + (all-E)-2,3-dimethyl-5-(3,7,11,15,19,23,27,31,35-nonamethyl-2,6,10,14,18,22,26,30,34-hexatricontanonaenyl)-1,4-benzenediol -> 2 H+ + (all-E)-2,3-dimethyl-5-(3,7,11,15,19,23,27,31,35-nonamethyl-2,6,10,14,18,22,26,30,34-hexatricontanonaenyl)-2,5-cyclohexadiene-1-4-dione + 2 Plastocyanin-Reduced  (cytosol_0)
   Genes: unknown gene

4. plastoquinol plastocyanin reductase d0 (rxn20595_d0), EC 1.10.9.1, 1.10.99.1
   2 Oxidized-Plastocyanins + (all-E)-2,3-dimethyl-5-(3,7,11,15,19,23,27,31,35-nonamethyl-2,6,10,14,18,22,26,30,34-hexatricontanonaenyl)-1,4-benzenediol -> 2 H+ + (all-E)-2,3-dimethyl-5-(3,7,11,15,19,23,27,31,35-nonamethyl-2,6,10,14,18,22,26,30,34-hexatricontanonaenyl)-2,5-cyclohexadiene-1-4-dione + 2 Plastocyanin-Reduced  (stroma_0)
   Genes: unknown gene

5. H2O:plastoquinone reductase (light-dependent) (rxn20632_d0), EC 1.10.3.9
   2 H2O + 4 hn + 2 (all-E)-2,3-dimethyl-5-(3,7,11,15,19,23,27,31,35-nonamethyl-2,6,10,14,18,22,26,30,34-hexatricontanonaenyl)-2,5-cyclohexadiene-1-4-dione -> O2 + 2 (all-E)-2,3-dimethyl-5-(3,7,11,15,19,23,27,31,35-nonamethyl-2,6,10,14,18,22,26,30,34-hexatricontanonaenyl)-1,4-benzenediol  (stroma_0)
   Genes: unknown gene